AGORA2 Escherichia coli P0304816 2: Pentose phosphate pathway
Organism: Escherichia coli P0304816 2
28 reactions and 20 genes.

1. 5-dehydro-D-gluconate reductase (5DGLCNR), EC 1.1.1.69
   5-Dehydro-D-gluconate + H+ + NADPH <=> D-gluconate + NADP+  (cytosol)

2. gluconokinase (GNK), EC 2.7.1.12
   ATP + D-gluconate => 6-Phospho-D-gluconate + ADP + H+  (cytosol)
   Genes: ECP03048162_RS20895

3. 6-phosphogluconate dehydratase (EDD), EC 4.2.1.12
   6-Phospho-D-gluconate => 2-Dehydro-3-deoxy-D-gluconate 6-phosphate + H2O  (cytosol)
   Genes: 1116178.3.2401_2.peg

4. 2-dehydro-3-deoxy-phosphogluconate aldolase (EDA), EC 4.1.2.14
   2-Dehydro-3-deoxy-D-gluconate 6-phosphate => Glyceraldehyde 3-phosphate + Pyruvate  (cytosol)

5. 2-Deoxy-D-ribose-5-phosphate acetaldehyde-lyase (DRPAr), EC 4.1.2.4
   2-deoxy-D-ribose 5-phosphate(2-) <=> Acetaldehyde + Glyceraldehyde 3-phosphate  (cytosol)
   Genes: ECP03048162_RS26345

6. Transaldolase (TALA), EC 2.2.1.2
   Glyceraldehyde 3-phosphate + Sedoheptulose 7-phosphate <=> D-Erythrose 4-phosphate + D-Fructose 6-phosphate  (cytosol)
   Genes: 1116178.3.2976_41.peg or 1116178.3.378_41.peg

7. Sedoheptulose 1,7-bisphosphate D-glyceraldehyde-3-phosphate-lyase (FBA3), EC 4.1.2.13
   Sedoheptulose 1,7-bisphosphate <=> Dihydroxyacetone phosphate + D-Erythrose 4-phosphate  (cytosol)
   Genes: ECP03048162_RS18465 or ECP03048162_RS13615

8. Transketolase (TKT2), EC 2.2.1.1
   D-Erythrose 4-phosphate + D-xylulose 5-phosphate(2-) <=> D-Fructose 6-phosphate + Glyceraldehyde 3-phosphate  (cytosol)
   Genes: 1116178.3.2977_42.peg or 1116178.3.3603_42.peg

9. Transketolase (TKT1), EC 2.2.1.1
   alpha-D-Ribose 5-phosphate + D-xylulose 5-phosphate(2-) <=> Glyceraldehyde 3-phosphate + Sedoheptulose 7-phosphate  (cytosol)
   Genes: 1116178.3.2977_42.peg or 1116178.3.3603_42.peg

10. ATPSedoheptulose 7-phosphate 1-phosphotransferase (PFK_3), EC 2.7.1.11
   ATP + Sedoheptulose 7-phosphate => ADP + H+ + Sedoheptulose 1,7-bisphosphate  (cytosol)
   Genes: ECP03048162_RS23425

11. Phosphogluconate Dehydrogenase (GND), EC 1.1.1.351, 1.1.1.44
   6-Phospho-D-gluconate + NADP+ => CO2 + NADPH + D-ribulose 5-phosphate(2-)  (cytosol)
   Genes: 1116178.3.2568_18.peg

12. Ribulose 5-Phosphate 3-Epimerase (RPE), EC 5.1.3.1
   D-ribulose 5-phosphate(2-) <=> D-xylulose 5-phosphate(2-)  (cytosol)
   Genes: ECP03048162_RS20620

13. Ribose-5-Phosphate Isomerase (RPI), EC 5.3.1.6
   alpha-D-Ribose 5-phosphate <=> D-ribulose 5-phosphate(2-)  (cytosol)

14. Deoxyribokinase (DRBK), EC 2.7.1.15
   ATP + 2-deoxy-D-ribose => 2-deoxy-D-ribose 5-phosphate(2-) + ADP + H+  (cytosol)
   Genes: ECP03048162_RS22610

15. 2-Deoxy-D-Ribose 1-Phosphate 1, 5-Phosphomutase Ec:5.4.2.7 (r0570)
   2-Deoxy-D-ribose 1-phosphate <=> 2-deoxy-D-ribose 5-phosphate(2-)  (cytosol)
   Genes: ECP03048162_RS26355

16. beta-D-Glucose-6-phosphateNADP+ 1-oxoreductase (G6PBDH), EC 1.1.1.49
   beta-D-glucose 6-phosphate + NADP+ <=> 6-phospho-D-glucono-1,5-lactone + H+ + NADPH  (cytosol)
   Genes: 1116178.3.2402_46.peg

17. 6-Phosphogluconolactonase (PGL), EC 3.1.1.31
   6-phospho-D-glucono-1,5-lactone + H2O => 6-Phospho-D-gluconate + H+  (cytosol)
   Genes: 1116178.3.1214_32.peg

18. glucose 6-phosphate dehydrogenase (G6PDH2)
   D-Glucose 6-phosphate + NADP+ => 6-phospho-D-glucono-1,5-lactone + H+ + NADPH  (cytosol)
   Genes: 1116178.3.2402_46.peg

19. Glucose dehydrogenase (ubiquinone-8 as acceptor), periplasmatic (GLCDepp)
   D-glucose [periplasm] + H2O [periplasm] + Ubiquinone-8 [cytosol] => D-gluconate [periplasm] + H+ [periplasm] + Ubiquinol-8 [cytosol]

20. beta-D-Glucose:quinone 1-oxoreductase (menaquinone) (GNOXmq)
   beta D-glucose + Menaquinone 8 <=> Gluconolactone + Menaquinol 8  (cytosol)
   Genes: 1116178.3.492_17.peg

21. beta-D-Glucose:quinone 1-oxoreductase (ubiquinone), irreversible (GNOXuqi)
   beta D-glucose + Ubiquinone-8 => Gluconolactone + Ubiquinol-8  (cytosol)
   Genes: 1116178.3.492_17.peg

22. L-idonate 5-dehydrogenase (IDOND), EC 1.1.1.264
   5-Dehydro-D-gluconate + H+ + NADH <=> L-Idonate + NAD+  (cytosol)

23. Phosphopentomutase (PPM), EC 5.4.2.-, 5.4.2.2, 5.4.2.7
   alpha-D-Ribose 1-phosphate <=> alpha-D-Ribose 5-phosphate  (cytosol)
   Genes: ECP03048162_RS26355

24. Phosphoribosylpyrophosphate Synthetase (PRPPS), EC 2.7.6.1
   ATP + alpha-D-Ribose 5-phosphate <=> AMP + H+ + 5-Phospho-alpha-D-ribose 1-diphosphate  (cytosol)
   Genes: ECP03048162_RS09075

25. Ribokinase (RBK), EC 2.7.1.15
   ATP + D-ribose => ADP + H+ + alpha-D-Ribose 5-phosphate  (cytosol)
   Genes: ECP03048162_RS22610

26. D-Ribulokinase (RBK_D), EC 2.7.1.47
   ATP + D-ribulose => ADP + H+ + D-ribulose 5-phosphate(2-)  (cytosol)
   Genes: ECP03048162_RS02330

27. L-ribulokinase (L-ribulose) (RBK_L1), EC 2.7.1.16
   ATP + L-Ribulose => ADP + H+ + L-Ribulose 5-phosphate  (cytosol)
   Genes: ECP03048162_RS02330

28. Xylulokinase (XYLK), EC 2.7.1.17
   ATP + D-xylulose => ADP + H+ + D-xylulose 5-phosphate(2-)  (cytosol)
   Genes: ECP03048162_RS21590